BP (cumbof/muODE): 2'-deoxy-alpha-D-ribose 1-phosphate degradation
Organism: an organism or community that the file does not name
4 reactions and 2 genes.

reaction | equation | compartment | EC | gene rule | PMID
acetaldehyde:NAD+ oxidoreductase (CoA-acetylating) | NAD + CoA + Acetaldehyde <-> H+ + NADH + Acetyl-CoA | cytosol | 1.2.1.10 | ABXX02000001_1_288 | -
D-Ribose 1,5-phosphomutase | Ribose 1-phosphate <-> ribose-5-phosphate | cytosol | 5.4.2.2 | ABXX02000001_1_243 | -
butanal:NAD+ oxidoreductase (CoA-acylating) | NAD + CoA + Butanal <-> H+ + NADH + Butyryl-CoA | cytosol | 1.2.1.10 | ABXX02000001_1_288 | -
D-Ribose 1,5-phosphomutase | Ribose 1-phosphate <-> alpha-D-Ribose 5-phosphate | cytosol | 5.4.2.2 | ABXX02000001_1_243 | -